One subsystem of reduced_model_S42 (LewisLabUCSD/iCHO3K), a genome-scale metabolic model of an organism or community that the file does not name: 34 reactions and 34 genes.

1. Nucleoside triphosphate pyrophosphorylase (utp), EC 3.6.1.8, 3.6.1.9
   h2o + Uridine 5'-triphosphate -> H+ + diphosphate + ump c9h11n2o9p  (extracellular space)
   Genes: Itpa

2. carbamoyl-phosphate synthase (glutamine-hydrolysing), EC 6.3.5.5
   2 atp c10h12n5o13p3 + h2o + l-glutamine + bicarbonate -> 2 H+ + l-glutamate(1-) + phosphate + 2 adp c10h12n5o10p2 + carbamoyl phosphate  (cytosol)
   Genes: Cad

3. aspartate carbamoyltransferase (reversible)
   l-aspartate(1-) + carbamoyl phosphate <-> H+ + phosphate + n-carbamoyl-l-aspartate  (cytosol)
   Genes: Cad

4. dihydroorotase, EC 3.5.2.3
   h2o + (s)-dihydroorotate; (s)-4,5-dihydroorotate <-> H+ + n-carbamoyl-l-aspartate  (cytosol)
   Genes: Cad

5. Cytosine deaminase, EC 3.5.4.1
   H+ + h2o + cytosine -> ammonium + uracil  (cytosol)

6. Dihydrouracil Dehydrogenase (NADP), EC 1.3.1.2
   NADP+ + 5,6-dihydrouracil <-> H+ + NADPH + uracil  (cytosol)
   Genes: Dpyd

7. CTP synthase (glutamine), EC 6.3.4.2
   atp c10h12n5o13p3 + h2o + l-glutamine + Uridine 5'-triphosphate -> 2 H+ + l-glutamate(1-) + phosphate + adp c10h12n5o10p2 + ctp c9h12n3o14p3  (cytosol)
   Genes: Ctps2 or Ctps1

8. dihydoorotic acid dehydrogenase (quinone10)
   ubiquinone-10 [mitochondrion] + (s)-dihydroorotate; (s)-4,5-dihydroorotate [cytosol] -> ubiquinol-10 [mitochondrion] + orotate c5h3n2o4 [cytosol]
   Genes: Dhodh

9. orotate phosphoribosyltransferase, EC 2.4.2.10
   diphosphate + orotidine 5'-phosphate <-> 5-phospho-alpha-d-ribose 1-diphosphate + orotate c5h3n2o4  (cytosol)
   Genes: Umps

10. dihydropyrimidinase (5,6-dihydrouracil), EC 3.5.2.2
   h2o + 5,6-dihydrouracil -> H+ + n-carbamoyl-beta-alanine  (cytosol)
   Genes: Dpys or Dpysl3 or Dpysl2

11. b-ureidopropionase, EC 3.5.1.6
   2 H+ + h2o + n-carbamoyl-beta-alanine -> ammonium + co2 + beta-alanine  (cytosol)
   Genes: Upb1

12. dihydropyrimidinase (dihydrothymine), EC 3.5.2.2
   h2o + 5,6-dihydrothymine -> H+ + 3-ureidoisobutyrate  (cytosol)
   Genes: Dpys

13. beta-ureidopropionase (D-3-amino-isobutanoate forming)
   2 H+ + h2o + 3-ureidoisobutyrate -> ammonium + co2 + d-3-amino-isobutanoate  (cytosol)
   Genes: Upb1

14. dTMP kinase in mitochondria, EC 2.7.4.12, 2.7.4.13, 2.7.4.9
   atp c10h12n5o13p3 + dtmp c10h13n2o8p -> adp c10h12n5o10p2 + dtdp c10h13n2o11p2  (mitochondrion)
   Genes: Dtymk

15. dihydrouracil dehydrogenase (NADP), EC 1.3.1.2
   NADP+ + 5,6-dihydrothymine <-> H+ + NADPH + thymine c5h6n2o2  (cytosol)
   Genes: Dpyd

16. 5'-nucleotidase (dUMP), EC 3.1.3.5, 3.1.3.89
   h2o + dump c9h11n2o8p -> phosphate + deoxyuridine  (cytosol)
   Genes: Nt5c3a or Nt5c3b or Nt5c or Nt5c2

17. 5'-nucleotidase (UMP), lysosome, EC 3.1.3.5
   h2o + ump c9h11n2o9p -> phosphate + uridine  (lysosome)
   Genes: Acp2 or Acp3 or Acp6 or Acp5

18. 5'-nucleotidase (dCMP), lysosomal, EC 3.1.3.5, 3.1.3.89
   h2o + DCMP -> phosphate + 2'-deoxycytidine  (lysosome)
   Genes: Acp2 or Acp3 or Acp6 or Acp5

19. 5'-nucleotidase (CMP), EC 3.1.3.5, 3.1.3.91
   h2o + cmp c9h12n3o8p -> phosphate + cytidine  (cytosol)
   Genes: Nt5c3a or Nt5c2 or Nt5c1a or Nt5c or Nt5e or Nt5c1b

20. 5'-nucleotidase (dTMP), EC 3.1.3.35, 3.1.3.5, 3.1.3.89
   h2o + dtmp c10h13n2o8p -> phosphate + thymidine c10h14n2o5  (cytosol)
   Genes: Nt5c3a or Nt5c or Nt5c2 or Nt5c1a or Nt5e or Nt5c1b

21. 5'-nucleotidase (dTMP), lysosomal, EC 3.1.3.35, 3.1.3.5, 3.1.3.89
   h2o + dtmp c10h13n2o8p -> phosphate + thymidine c10h14n2o5  (lysosome)
   Genes: Acp2 or Acp3 or Acp6 or Acp5

22. orotidine-5'-phosphate decarboxylase, EC 4.1.1.23
   H+ + orotidine 5'-phosphate -> co2 + ump c9h11n2o9p  (cytosol)
   Genes: Umps

23. 5'-nucleotidase (UMP), EC 3.1.3.5
   h2o + ump c9h11n2o9p -> phosphate + uridine  (cytosol)
   Genes: Nt5c3a or Nt5c or Nt5c2

24. uridine kinase (ATP:Uridine), EC 2.7.1.213, 2.7.1.48
   atp c10h12n5o13p3 + uridine -> H+ + adp c10h12n5o10p2 + ump c9h11n2o9p  (cytosol)
   Genes: Uck1 or Uck2 or Uckl1

25. Uridine Kinase, EC 2.7.1.48
   gtp c10h12n5o14p3 + uridine -> H+ + gdp c10h12n5o11p2 + ump c9h11n2o9p  (cytosol)
   Genes: Uck1 or Uck2 or Uckl1

26. 2-Deoxyguanosine 5-triphosphate pyrophosphohydrolase Purine metabolism EC:3.6.1.19, EC 3.6.1.-, 3.6.1.9
   h2o + dgtp c10h12n5o13p3 <-> H+ + diphosphate + dgmp c10h12n5o7p  (extracellular space)
   Genes: Itpa

27. (R)-3-Amino-2-methylpropanoate:2-oxoglutarate aminotransferase EC:2.6.1.22
   2-oxoglutarate + d-3-amino-isobutanoate <-> l-glutamate(1-) + 2-methyl-3-oxopropanoate  (mitochondrion)
   Genes: Abat

28. RE0452
   datp c10h12n5o12p3 + DTMP <-> dtdp c10h13n2o11p2 + dadp c10h12n5o9p2  (nucleus)

29. RE0453
   datp c10h12n5o12p3 + dtdp c10h13n2o11p2 <-> dttp c10h13n2o14p3 + dadp c10h12n5o9p2  (nucleus)
   Genes: LOC100765914 or LOC100765627

30. RE1530
   dgtp c10h12n5o13p3 + deoxyuridine -> H+ + dgdp c10h12n5o10p2 + dump c9h11n2o8p  (mitochondrion)
   Genes: Tk2

31. RE2954
   H+ + phosphoenolpyruvate + dtdp c10h13n2o11p2 -> pyruvate + dttp c10h13n2o14p3  (cytosol)
   Genes: Pkm

32. ATP:deoxycitidine 5-phosphotransferase Pyrimidine metabolism EC:2.7.1.74
   atp c10h12n5o13p3 + deoxycytidine -> H+ + adp c10h12n5o10p2 + dcmp c9h12n3o7p  (cytosol)
   Genes: Tk2

33. 5'-nucleotidase (dCMP), EC 3.1.3.5, 3.1.3.89
   h2o + dcmp c9h12n3o7p -> phosphate + deoxycytidine  (cytosol)
   Genes: Nt5c1b or Nt5c or Guca1a or Nt5c1a or Nt5c3a or Nt5e

34. deoxycytidine deaminase, EC 3.5.4.5
   H+ + h2o + deoxycytidine -> ammonium + deoxyuridine  (cytosol)
   Genes: Cda or Aicda

Subsystem: PYRIMIDINE METABOLISM